Transport, mitochondrial in Homo sapiens (part 2 of 3)
Subsystem of Th2_Cell_SpecificModel (HelikarLab/COMO), a genome-scale metabolic model of Homo sapiens. It holds 378 reactions and 37 genes.

- 3-Hydroxyisovaleryl Coenzyme A [mitochondrion] ⇌ 3-Hydroxyisovaleryl Coenzyme A [cytoplasm]. Transport of 3-Hydroxyisovalerylcoa from Mitochondria into the Cytosol, encoded by DBI. acyl coA binding protein is localized in cytosol, nucelus, golgi, E.R., mitochondrial inter memebrane space. In mitochondria its released when the integrity of the organelle is compromised. It has wide role in lipid metabolism, also acts as a coA transporter between different cellular compartments. can transport accumulated acyl coAs from cutosol into mitochondria for beta oxidation or into cytosol for either transport into other compartemnts or for elliciting signalling cascades.
- (S)-3-Hydroxyoctadecanoyl Coenzyme A [mitochondrion] ⇌ (S)-3-Hydroxyoctadecanoyl Coenzyme A [cytoplasm]. Transport of (S)-3-Hydroxyoctadecanoyl Coenzyme A from Mitochondria into the Cytosol, encoded by DBI. acyl coA binding protein is localized in cytosol, nucelus, golgi, E.R., mitochondrial inter memebrane space. In mitochondria its released when the integrity of the organelle is compromised. It has wide role in lipid metabolism, also acts as a coA transporter between different cellular compartments. can transport accumulated acyl coAs from cutosol into mitochondria for beta oxidation or into cytosol for either transport into other compartemnts or for elliciting signalling cascades.
- 3-Hydroxyoctadecenoyl Coenzyme A [mitochondrion] ⇌ 3-Hydroxyoctadecenoyl Coenzyme A [cytoplasm]. Transport of 3-Hydroxyoctadecenoylcoa from Mitochondria into the Cytosol, encoded by DBI. acyl coA binding protein is localized in cytosol, nucelus, golgi, E.R., mitochondrial inter memebrane space. In mitochondria its released when the integrity of the organelle is compromised. It has wide role in lipid metabolism, also acts as a coA transporter between different cellular compartments. can transport accumulated acyl coAs from cutosol into mitochondria for beta oxidation or into cytosol for either transport into other compartemnts or for elliciting signalling cascades.
- (S)-3-Hydroxytetradecanoyl Coenzyme A [mitochondrion] ⇌ (S)-3-Hydroxytetradecanoyl Coenzyme A [cytoplasm]. Transport of (S)-3-Hydroxytetradecanoyl Coenzyme A from Mitochondria into the Cytosol, encoded by DBI. acyl coA binding protein is localized in cytosol, nucelus, golgi, E.R., mitochondrial inter memebrane space. In mitochondria its released when the integrity of the organelle is compromised. It has wide role in lipid metabolism, also acts as a coA transporter between different cellular compartments. can transport accumulated acyl coAs from cutosol into mitochondria for beta oxidation or into cytosol for either transport into other compartemnts or for elliciting signalling cascades.
- 6Z,9Z-Octadecadienoylcarnitine [cytoplasm] → 6Z,9Z-Octadecadienoylcarnitine [mitochondrion]. Transport into the Mitochondria (Carnitine), no gene assigned.
- Alpha-Linolenyl Carnitine [cytoplasm] → Alpha-Linolenyl Carnitine [mitochondrion]. Transport into the Mitochondria (Carnitine), no gene assigned.
- 11-Octadecenoyl Carnitine [cytoplasm] ⇌ 11-Octadecenoyl Carnitine [mitochondrion]. Transport of 11-Octadecenoyl Carnitine into the Mitochondrial Matrix, encoded by SLC25A20.
- 3-Hydroxyoctadecadienoyl Coenzyme A [mitochondrion] ⇌ 3-Hydroxyoctadecadienoyl Coenzyme A [cytoplasm]. Transport of 3-Hydroxyoctadecadienoyl Coenzyme A from Mitochondria into Cytosol, encoded by DBI. acyl coA binding protein is localized in cytosol, nucelus, golgi, E.R., mitochondrial inter memebrane space. In mitochondria its released when the integrity of the organelle is compromised. It has wide role in lipid metabolism, also acts as a coA transporter between different cellular compartments. can transport accumulated acyl coAs from cutosol into mitochondria for beta oxidation or into cytosol for either transport into other compartemnts or for elliciting signalling cascades.
- Octadecenoyl Carnitine (Hypothetical, Position Of Double Bond Unknown) [cytoplasm] ⇌ Octadecenoyl Carnitine (Hypothetical, Position Of Double Bond Unknown) [mitochondrion]. Transport of Octadecenoyl Coenzyme A into Mitochondrial Matrix, encoded by SLC25A20.
- O-Propanoylcarnitine [cytoplasm] → O-Propanoylcarnitine [mitochondrion]. Transport into the Mitochondria from Cytosol (Carnitine), no gene assigned.
- R Total 3 Carnitine [cytoplasm] ⇌ R Total 3 Carnitine [mitochondrion]. R Group Transport into the Mitochondria, encoded by SLC25A20.
- 6Z,9Z,12Z,15Z-Octadecatetraenoylcarnitine [cytoplasm] → 6Z,9Z,12Z,15Z-Octadecatetraenoylcarnitine [mitochondrion]. Transport into the Mitochondria (Carnitine), no gene assigned.
- 9Z,12Z,15Z,18Z,21Z-Tetracosapentaenoylcarnitine [cytoplasm] → 9Z,12Z,15Z,18Z,21Z-Tetracosapentaenoylcarnitine [mitochondrion]. Transport into the Mitochondria (Carnitine), no gene assigned.
- 6Z,9Z,12Z,15Z,18Z-Tetracosapentaenoylcarnitine [cytoplasm] → 6Z,9Z,12Z,15Z,18Z-Tetracosapentaenoylcarnitine [mitochondrion]. Transport into the Mitochondria (Carnitine), no gene assigned.
- 9Z,12Z,15Z,18Z-Tetracosatetraenoylcarnitine [cytoplasm] → 9Z,12Z,15Z,18Z-Tetracosatetraenoylcarnitine [mitochondrion]. Transport into the Mitochondria (Carnitine), no gene assigned.
- 5Z,8Z,11Z,14Z,17Z-Eicosapentaenoylcarnitine [cytoplasm] → 5Z,8Z,11Z,14Z,17Z-Eicosapentaenoylcarnitine [mitochondrion]. Transport into the Mitochondria (Carnitine), no gene assigned.
- 10-Formyltetrahydrofolate-[Glu](5) [mitochondrion] → 10-Formyltetrahydrofolate-[Glu](5) [cytoplasm]. 5-Glutamyl-10Fthf Transport, Mitochondrial, no gene assigned. mechanism is unknown IT
- 10-Formyltetrahydrofolate-[Glu](6) [mitochondrion] → 10-Formyltetrahydrofolate-[Glu](6) [cytoplasm]. 6-Glutamyl-10Fthf Transport, Mitochondrial, no gene assigned. mechanism is unknown IT
- 10-Formyltetrahydrofolate-[Glu](7) [mitochondrion] → 10-Formyltetrahydrofolate-[Glu](7) [cytoplasm]. 7-Glutamyl-10Fthf Transport, Mitochondrial, no gene assigned. mechanism is unknown IT
- 10-Formyltetrahydrofolate [cytoplasm] ⇌ 10-Formyltetrahydrofolate [mitochondrion]. 10-Formyltetrahydrofolate Mitochondrial Transport via Diffusion, no gene assigned.
- 1-Alpha,25-Dihydroxyvitamin D2 [mitochondrion] ⇌ 1-Alpha,25-Dihydroxyvitamin D2 [cytoplasm]. 1A25HVITD2tm, no gene assigned.
- 2-Methyl-3-Hydroxy-Butyrate [mitochondrion] → 2-Methyl-3-Hydroxy-Butyrate [cytoplasm]. Transport of 2-Methyl-3-Hydroxy-Butyrate, Mitochondrial, no gene assigned. no evidence found for such a reaction, difussion is assumed, as detected in urine (HMDB00354).
- 2-Methyl-3-Oxo-Valerate [mitochondrion] → 2-Methyl-3-Oxo-Valerate [cytoplasm]. Transport of 2-Methyl-3-Oxo-Valerate, Mitochondrial, no gene assigned. no evidence found for such a reaction, difussion is assumed, as detected in urine (HMDB00408).
- 2-Methyl-3-Oxopropanoate [cytoplasm] → 2-Methyl-3-Oxopropanoate [mitochondrion]. Transport of 2-Methyl-3-Oxopropanoate, Mitochondrial, no gene assigned. taken from adipocyte model
- 3-(4-Hydroxyphenyl)Lactate [cytoplasm] + Proton [cytoplasm] ⇌ 3-(4-Hydroxyphenyl)Lactate [mitochondrion] + Proton [mitochondrion]. Transport of 3-(4-Hydroxyphenyl)Lactate, Mitochondrial, no gene assigned.
- D-3-Amino-Isobutanoate [cytoplasm] ⇌ D-3-Amino-Isobutanoate [mitochondrion]. Transport of 3Aib_D into Mitochondria, no gene assigned.
- (S)-3-Aminoisobutyric Acid [mitochondrion] → (S)-3-Aminoisobutyric Acid [cytoplasm]. 3-Amino-Isobutyrate Transport, Mitochondrial, encoded by ABAT.
- 3-Hydroxyisovaleric Acid [mitochondrion] → 3-Hydroxyisovaleric Acid [cytoplasm]. Transport of 3-Hydroxy-Isovalerate, Mitochondrial, no gene assigned. no evidence found for such reaction, but detected in blood, urine, feces, and csf (HMDB00754)
- 3-Hydroxy-2-Methylpropanoate [mitochondrion] → 3-Hydroxy-2-Methylpropanoate [cytoplasm]. Transport of 3-Hydroxy-Isobutyrate, Mitochondrial, no gene assigned. no evidence found for such a reaction, difussion is assumed, as detected in blood, csf, urine, and saliva (HMDB00023).
- 3-Hydroxypropionate [cytoplasm] ⇌ 3-Hydroxypropionate [mitochondrion]. Transport of 3-Hydroxypropionate, Mitochondrial, no gene assigned.
- 3-Methyl-Glutaconate [mitochondrion] → 3-Methyl-Glutaconate [cytoplasm]. Transport of 3-Methyl-Glutaconate, Mitochondrial, no gene assigned. no evidence found for such a reaction, difussion is assumed, as detected in urine (HMDB00522).
- 3-Methyl-2-Oxobutanoate [cytoplasm] + Proton [cytoplasm] → 3-Methyl-2-Oxobutanoate [mitochondrion] + Proton [mitochondrion]. 3-Methyl-2-Oxobutanoate Mitochondrial Transport via Proton Symport, no gene assigned.
- 3-Methyl-2-Oxopentanoate [cytoplasm] + Proton [cytoplasm] → 3-Methyl-2-Oxopentanoate [mitochondrion] + Proton [mitochondrion]. 3-Methyl-2-Oxopentanoate Mitochondrial Transport via Proton Symport, no gene assigned.
- 3-Hydroxy-Glutarate [mitochondrion] → 3-Hydroxy-Glutarate [cytoplasm]. Transport of 3-Hydroxy-Glutarate, Mitochondrial, no gene assigned. no evidence found for such reaction, but detected in urine (HMDB00428)
- 4-Aminobutanoate [cytoplasm] ⇌ 4-Aminobutanoate [mitochondrion]. 4-Aminobutanoate Mitochondrial Transport via Diffusion, no gene assigned.
- 4-Hydroxybenzoate [mitochondrion] ⇌ 4-Hydroxybenzoate [cytoplasm]. Transport of 4-Hydroxybenzoate, Mitochondrial, no gene assigned. No evidence found for such reaction, so diffusion assumed.
- 4-Methyl-2-Oxopentanoate [cytoplasm] + Proton [cytoplasm] → 4-Methyl-2-Oxopentanoate [mitochondrion] + Proton [mitochondrion]. 4-Methyl-2-Oxopentanoate Mitochondrial Transport via Proton Symport, no gene assigned.
- 4-Hydroxy-Butyrate [mitochondrion] → 4-Hydroxy-Butyrate [cytoplasm]. Transport of 4-Hydroxy-Butyrate, Mitochondrial, no gene assigned. no evidence found for such reaction, but detected in urine (HMDB00710)
- Pentaglutamyl Folate (Thf) [mitochondrion] → Pentaglutamyl Folate (Thf) [cytoplasm]. 5-Glutamyl-Thf Transport, M Mitochondrial, no gene assigned. unknown mechanism. IT
- Hexaglutamyl Folate (Dhf) [mitochondrion] → Hexaglutamyl Folate (Dhf) [cytoplasm]. 6-Glutamyl-Dhf Transport, M Mitochondrial, no gene assigned. unknown mechanism. IT
- Hexaglutamyl Folate (Thf) [mitochondrion] → Hexaglutamyl Folate (Thf) [cytoplasm]. 6-Glutamyl-Thf Transport, M Mitochondrial, no gene assigned. unknown mechanism. IT
- Heptaglutamyl Folate (Dhf) [mitochondrion] → Heptaglutamyl Folate (Dhf) [cytoplasm]. 7-Glutamyl-Dhf Transport, M Mitochondrial, no gene assigned. unknown mechanism. IT
- Heptaglutamyl Folate (Thf) [mitochondrion] → Heptaglutamyl Folate (Thf) [cytoplasm]. 7-Glutamyl-Thf Transport, M Mitochondrial, no gene assigned. unknown mechanism. IT
- Acetoacetate [cytoplasm] + Proton [cytoplasm] ⇌ Acetoacetate [mitochondrion] + Proton [mitochondrion]. Acetoacetate Mitochondrial Transport via H+ Symport, encoded by SLC16A1. IT, TDV changed name from "tm2" to "t2m" - NCD
- Acetoacetate [cytoplasm] + Pyruvate [mitochondrion] ⇌ Acetoacetate [mitochondrion] + Pyruvate [cytoplasm]. Active transport, no gene assigned. CONFIDENCE_LEVEL: 0
- Proton [cytoplasm] + Pyruvate [cytoplasm] → Proton [mitochondrion] + Pyruvate [mitochondrion]. Pyruvate Mitochondrial Transport via Proton Symport, encoded by SLC16A1. IF changed name from "tm" to "t2m" - NCD
- Acetaldehyde [mitochondrion] ⇌ Acetaldehyde [cytoplasm]. Acetaldehyde Mitochondrial Diffusion, no gene assigned.
- Acetone [cytoplasm] + Proton [cytoplasm] ⇌ Acetone [mitochondrion] + Proton [mitochondrion]. Acetone Mitochondrial Transport via Proton Symport, encoded by SLC16A1.
- Acetone [mitochondrion] → Acetone [extracellular]. Free Diffusion, no gene assigned.
- Acetyl-Glycine [mitochondrion] ⇌ Acetyl-Glycine [cytoplasm]. Intra-Cellular Transport of Acetyl-Glycine, no gene assigned. diffusion of acetylglycine for secretion into blood
- Acetylhomoserine [mitochondrion] ⇌ Acetylhomoserine [cytoplasm]. Transport of Acetyl Homoserine, Intracellular, no gene assigned. no evidence for such reaction, diffusion is assumed.
- Acetyl Isoleucine (Chemspider Id: 9964364) [mitochondrion] ⇌ Acetyl Isoleucine (Chemspider Id: 9964364) [cytoplasm]. Transport of Acetyl Isoleucine, Intracellular, no gene assigned. no evidence for such reaction, diffusion is assumed.
- N-Acetylleucine [mitochondrion] ⇌ N-Acetylleucine [cytoplasm]. Transport of Acetyl Leucine, Intracellular, no gene assigned. no evidence for such reaction, diffusion is assumed.
- Acetate [cytoplasm] + Proton [cytoplasm] ⇌ Acetate [mitochondrion] + Proton [mitochondrion]. Acetate Mitochondrial Transport via Proton Symport, no gene assigned.
- Acetyl-Threonine [mitochondrion] ⇌ Acetyl-Threonine [cytoplasm]. Intra-Cellular Transport of Acetyl-Threonine, no gene assigned. diffusion of acetyl-threonine for secretion into blood
- N-Acetyl-Tyrosine [mitochondrion] → N-Acetyl-Tyrosine [cytoplasm]. Transport of N-Acetyl-Tyrosine into Cytosol, no gene assigned. N-acetyl-tyrosine is a urinary biomarker for IEMs
- Adenosine [cytoplasm] ⇌ Adenosine [mitochondrion]. Adenosine Faciliated Transport in Mitochondria, encoded by SLC29A1.
- Adenosine Diphosphate [cytoplasm] + Adenosine Triphosphate [mitochondrion] → Adenosine Diphosphate [mitochondrion] + Adenosine Triphosphate [cytoplasm]. ADP/ATP Transporter, Mitochondrial (EC 3.6.3.14), encoded by SLC25A4 or SLC25A6 or SLC25A5.
- Beta-Alanine [cytoplasm] ⇌ Beta-Alanine [mitochondrion]. Beta-Alanine Reversible Mitochondrial Transport (Diffusion), no gene assigned.
- N-Benzoylglycinate [mitochondrion] ⇌ N-Benzoylglycinate [cytoplasm]. Intracellular Transport for Benzoyl-Glycine, no gene assigned. No evidence found for such reaction, added for resolving deadend
- (R)-3-Hydroxybutyrate [cytoplasm] + Proton [cytoplasm] ⇌ (R)-3-Hydroxybutyrate [mitochondrion] + Proton [mitochondrion]. (R)-3-Hydroxybutanoate Mitochondrial Transport via H+ Symport, no gene assigned.
- Biotin [cytoplasm] + Proton [cytoplasm] ⇌ Biotin [mitochondrion] + Proton [mitochondrion]. Biotin Reversible Transport via Proton Symport, Mitochondria, encoded by SLC16A1.
- Benzoate [cytoplasm] ⇌ Benzoate [mitochondrion]. Intracellular Transport of Benzoate, no gene assigned. No evidence found for such reaction, added for resolving deadend
- Prostaglandin-A2 [mitochondrion] ⇌ Prostaglandin-A2 [cytoplasm]. Transport of Prostaglandin A2, Intracellular, no gene assigned. no evidence for such reaction,diffusion is assumed.
- Cytidine-5'-Diphosphate-Diacylglycerol [cytoplasm] ⇌ Cytidine-5'-Diphosphate-Diacylglycerol [mitochondrion]. Intracellular Transport, no gene assigned. unknown mechanism, presumed diffusion NJ
- 3-O-Methyldopa [cytoplasm] → 3-O-Methyldopa [mitochondrion]. Transport of 3-Methoxy-Tyrosine into Mitochondrial, no gene assigned. Aromatic l-aminoacid decarboxylase (AADC) deficiency is a neurotransmitter defect leading to a combined deficiency of catecholamines and serotonin. Patients are usually detected in infancy due to developmental delay, hypotonia, and extrapyramidal movements. Diagnosis is based on an abnormal neurotransmitter metabolite profile in CSF and reduced AADC activity in plasma. An elevation of vanillactic acid (VLA) has been described as the only abnormality detected in organic acid analysis (OA) of urine. We report a patient who presented in the neonatal period with lethargy, hypotonia, metabolic acid
- Cholesterol [lysosome] ⇌ Cholesterol [mitochondrion]. Cholesterol Intracellular Transport, encoded by STARD3. PMID 12770731. specific mechanism not known, proton dependence for trans-mit transport has been suggested, however directionality and stoichiometry has not yet been elucidated. see PMID: 12770731 and others NJ. NS: transport from lysozyme to mitochondria?
- Cholesterol [endoplasmic_reticulum] ⇌ Cholesterol [mitochondrion]. Cholesterol Intracellular Transport, no gene assigned. PMID 12770731. specific mechanism not known, proton dependence for trans-mit transport has been suggested, however directionality and stoichiometry has not yet been elucidated. see PMID: 12770731 and others NJ
- Cholesterol [cytoplasm] ⇌ Cholesterol [mitochondrion]. Cholesterol Intracellular Transport, no gene assigned. PMID 12770731. specific mechanism not known, proton dependence for trans-mit transport has been suggested, however directionality and stoichiometry has not yet been elucidated. see PMID: 12770731 and others NJ
- Carbon Dioxide [cytoplasm] ⇌ Carbon Dioxide [mitochondrion]. CO2 Transport (Diffusion), Mitochondrial, no gene assigned.
- Coenzyme A [cytoplasm] ⇌ Coenzyme A [mitochondrion]. Transport of Coenzyme A, encoded by SLC25A16. TV May not a "real" transporter, use in heart mitochondria model only
- Cytidine [cytoplasm] ⇌ Cytidine [mitochondrion]. Cytidine Faciliated Transport in Mitochondria, encoded by SLC29A1.
- Proton [cytoplasm] + (R)-Lactate [cytoplasm] ⇌ Proton [mitochondrion] + (R)-Lactate [mitochondrion]. D-Lactate Transport, Mitochondrial, encoded by SLC16A1.
- Deoxyadenosine Triphosphate [cytoplasm] → Deoxyadenosine Triphosphate [mitochondrion]. Transport of dATP into Mitochondria, no gene assigned.
- Deoxycytidylic Acid [mitochondrion] ⇌ Deoxycytidylic Acid [cytoplasm]. DCMPtm, no gene assigned.
- Deoxycytidine-5'-Triphosphate [cytoplasm] → Deoxycytidine-5'-Triphosphate [mitochondrion]. Transport of dCTP into Mitochondria, no gene assigned.
- Deoxyguanosine [cytoplasm] ⇌ Deoxyguanosine [mitochondrion]. Deoyguanosine Transport in Mitochondria, no gene assigned.
- Deoxyguanosine-5'-Triphosphate [cytoplasm] → Deoxyguanosine-5'-Triphosphate [mitochondrion]. Transport of dGTP into Mitochondria, no gene assigned.
- Dihydroxyacetone Phosphate [mitochondrion] → Dihydroxyacetone Phosphate [cytoplasm]. Transport of Dihydroxyacetone Phosphate into Cytosol, no gene assigned.
- 7,8-Dihydrofolate [cytoplasm] ⇌ 7,8-Dihydrofolate [mitochondrion]. Dihydrofolate Reversible Mitochondrial Transport, no gene assigned.
- Adenosine Diphosphate [mitochondrion] + Deoxyadenosine Triphosphate [cytoplasm] → Adenosine Diphosphate [cytoplasm] + Deoxyadenosine Triphosphate [mitochondrion]. Transport of dATP via ADP Antiport, encoded by SLC25A19.
- Adenosine Triphosphate [mitochondrion] + Deoxyadenosine Triphosphate [cytoplasm] → Adenosine Triphosphate [cytoplasm] + Deoxyadenosine Triphosphate [mitochondrion]. Transport of dATP via ATP Antiport, encoded by SLC25A19.
- Adenosine Diphosphate [mitochondrion] + Deoxyuridine-5'-Triphosphate [cytoplasm] → Adenosine Diphosphate [cytoplasm] + Deoxyuridine-5'-Triphosphate [mitochondrion]. Transport of dUTP via ADP Antiport, encoded by SLC25A19.
- Adenosine Triphosphate [mitochondrion] + Deoxyuridine-5'-Triphosphate [cytoplasm] → Adenosine Triphosphate [cytoplasm] + Deoxyuridine-5'-Triphosphate [mitochondrion]. Transport of dUTP via ATP Antiport, encoded by SLC25A19.
- Adenosine Triphosphate [mitochondrion] + Deoxythymidine-5'-Triphosphate [cytoplasm] → Adenosine Triphosphate [cytoplasm] + Deoxythymidine-5'-Triphosphate [mitochondrion]. Transport of dTTP via ATP Antiport, encoded by SLC25A19.
- Adenosine Diphosphate [mitochondrion] + Deoxythymidine-5'-Triphosphate [cytoplasm] → Adenosine Diphosphate [cytoplasm] + Deoxythymidine-5'-Triphosphate [mitochondrion]. Transport of dTTP via ADP Antiport, encoded by SLC25A19.
- Adenosine Diphosphate [mitochondrion] + Deoxycytidine-5'-Triphosphate [cytoplasm] → Adenosine Diphosphate [cytoplasm] + Deoxycytidine-5'-Triphosphate [mitochondrion]. Transport of dCTP via ADP Antiport, encoded by SLC25A19.
- Adenosine Triphosphate [mitochondrion] + Deoxycytidine-5'-Triphosphate [cytoplasm] → Adenosine Triphosphate [cytoplasm] + Deoxycytidine-5'-Triphosphate [mitochondrion]. Transport of dCTP via ATP Antiport, encoded by SLC25A19.
- Adenosine Triphosphate [mitochondrion] + Deoxyguanosine-5'-Triphosphate [cytoplasm] → Adenosine Triphosphate [cytoplasm] + Deoxyguanosine-5'-Triphosphate [mitochondrion]. Transport of dGTP via ATP Antiport, encoded by SLC25A19.
- Adenosine Diphosphate [mitochondrion] + Deoxyguanosine-5'-Triphosphate [cytoplasm] → Adenosine Diphosphate [cytoplasm] + Deoxyguanosine-5'-Triphosphate [mitochondrion]. Transport of dGTP via ADP Antiport, encoded by SLC25A19.
- Deoxythymidine-5'-Triphosphate [cytoplasm] → Deoxythymidine-5'-Triphosphate [mitochondrion]. Transport of dTTP into Mitochondria, no gene assigned.
- Iron (Fe2+) [cytoplasm] + Proton [cytoplasm] → Iron (Fe2+) [mitochondrion] + Proton [mitochondrion]. Transport of Iron (Fe2+), Mitochondrial, no gene assigned. TDV Lange H, 1999.
- Formate [mitochondrion] ⇌ Formate [cytoplasm]. Transport of Formate, Mitochondrial, no gene assigned.
- L-Glutamine [cytoplasm] → L-Glutamine [mitochondrion]. L-Glutamine Transport via Electroneutral Transporter, no gene assigned. TV (6/7/2005) Study in rat liver (Soboll, 1991)
- L-Glutamate 5-Semialdehyde [mitochondrion] ⇌ L-Glutamate 5-Semialdehyde [cytoplasm]. Glutamate Semi-Aldehyde Transport, Mitochondrial, no gene assigned. added during gap filling. No evidence found for such a reaction.
- Glutaconate [mitochondrion] → Glutaconate [cytoplasm]. Transport of Glutaconate, Mitochondrial, no gene assigned. no evidence found for such reaction, but detected in urine (HMDB00620)
- Glyoxylate [cytoplasm] ⇌ Glyoxylate [mitochondrion]. Glyoxylate Transport, Mitochondrial, no gene assigned.
- Glycerol 3-Phosphate [cytoplasm] → Glycerol 3-Phosphate [mitochondrion]. Glycerol-3-Phosphate Shuttle, no gene assigned.
- Glycolate [mitochondrion] ⇌ Glycolate [cytoplasm]. Transport of Glycolate, Mitochondrial, no gene assigned. Glycolic acid (or hydroxyacetic acid) is the smallest alpha-hydroxy acid (AHA). In its pure form, glycolic acid is a colorless crystalline solid. Due to its excellent capability to penetrate skin, glycolic acid finds applications in skin care products, most often as a chemical peel. Glycolic acid is also used for tattoo removal.
- Glycerol [cytoplasm] ⇌ Glycerol [mitochondrion]. Transport of Glycerol, no gene assigned.
- Glycine [cytoplasm] ⇌ Glycine [mitochondrion]. Transport of Glycine, Passive, Mitochondrial, no gene assigned. TDV Biochim Biophys Acta. 1980 Jun 6;598(3):588-94
- Hydrogen Peroxide [cytoplasm] → Hydrogen Peroxide [mitochondrion]. Hydrogen Peroxide Mitochondrial Transport, no gene assigned.
- Hydroxymethylglutaryl Coenzyme A [cytoplasm] ⇌ Hydroxymethylglutaryl Coenzyme A [mitochondrion]. Hydroxymethylglutaryl Coenzyme A Reversible Mitochondrial Transport, no gene assigned.
- Decanoyl Coenzyme A (N-C10:0 Coenzyme A) [cytoplasm] ⇌ Decanoyl Coenzyme A (N-C10:0 Coenzyme A) [mitochondrion]. HMR 0182, no gene assigned.
- 5(S)-Hydroperoxyeicosatetraenoic Acid [cytoplasm] ⇌ 5(S)-Hydroperoxyeicosatetraenoic Acid [mitochondrion]. HMR 0962, no gene assigned.
- 10,11-Dihydro-12-Epi-Leukotriene B4 [cytoplasm] ⇌ 10,11-Dihydro-12-Epi-Leukotriene B4 [mitochondrion]. HMR 1284, no gene assigned.
- 3Alpha,7Alpha,12Alpha-Trihydroxy-5Beta-Cholestanoate [cytoplasm] ⇌ 3Alpha,7Alpha,12Alpha-Trihydroxy-5Beta-Cholestanoate [mitochondrion]. Cholate Coenzyme A Ligase, encoded by SLC27A5 or SLC27A2.
- Cholate [mitochondrion] → Cholate [cytoplasm]. Cholate Coenzyme A Ligase, encoded by SLC27A5 or SLC27A2.
- L-Glutamine [cytoplasm] + Proton [cytoplasm] → L-Glutamine [mitochondrion] + Proton [mitochondrion]. HMR_5101, no gene assigned.
- Proton [cytoplasm] + Succinyl Coenzyme A [cytoplasm] ⇌ Proton [mitochondrion] + Succinyl Coenzyme A [mitochondrion]. HMR 7757, encoded by DBI.
- Choloyl Coenzyme A [cytoplasm] + Proton [cytoplasm] ⇌ Choloyl Coenzyme A [mitochondrion] + Proton [mitochondrion]. HMR 7758, encoded by DBI.
- Deoxycytidine [cytoplasm] ⇌ Deoxycytidine [mitochondrion]. HMR_8475, encoded by SLC29A1 or SLC29A2.
- (S)-Lactaldehyde [cytoplasm] ⇌ (S)-Lactaldehyde [mitochondrion]. HMR 8505, no gene assigned.
- (R)-S-Lactoylglutathionate [cytoplasm] ⇌ (R)-S-Lactoylglutathionate [mitochondrion]. HMR 8510, no gene assigned.
- Indol-3-Ylacetaldehyde [cytoplasm] ⇌ Indol-3-Ylacetaldehyde [mitochondrion]. HMR_8562, no gene assigned.
- 3-Hydroxypyruvate [cytoplasm] ⇌ 3-Hydroxypyruvate [mitochondrion]. HMR 8776, no gene assigned.
- Cytidine-5'-DIphosphate [cytoplasm] → Cytidine-5'-DIphosphate [mitochondrion]. HMR 9019, no gene assigned.
- Itaconic Acid [cytoplasm] ⇌ Itaconic Acid [mitochondrion]. HMR 9174, no gene assigned.
- Indole-3-Acetate [mitochondrion] ⇌ Indole-3-Acetate [cytoplasm]. HMR_9676, no gene assigned.
- Proton [mitochondrial intermembrane space] → Proton [mitochondrion]. Htmi, encoded by SLC25A14 or UCP3 or UCP2 or UCP1 or SLC25A27.
- Hexanoate (N-C6:0) [mitochondrion] ⇌ Hexanoate (N-C6:0) [cytoplasm]. Transport of Hexanoate (N-C6:0), Mitochondrial, no gene assigned. No evidence found for such reaction, added for resolving deadend
- L-Isoleucine [cytoplasm] ⇌ L-Isoleucine [mitochondrion]. Transport of Isoleucine, Mitochondrial, no gene assigned.
- Proton [cytoplasm] + (S)-Lactate [cytoplasm] → Proton [mitochondrion] + (S)-Lactate [mitochondrion]. Transport of L-Lactate, Mitochondrial, encoded by SLC16A1.
- L-Leucine [cytoplasm] ⇌ L-Leucine [mitochondrion]. Transport of L-Leucine, Mitochondrial, no gene assigned.
- 5,10-Methylenetetrahydrofolate [cytoplasm] ⇌ 5,10-Methylenetetrahydrofolate [mitochondrion]. Transport of 5,10-Methylenetetrahydrofolate, Mitochondrial, no gene assigned. taken from adipocyte model
- Methylmalonate [mitochondrion] ⇌ Methylmalonate [cytoplasm]. Transport of Methylmalonate, Mitochondrial, no gene assigned. taken from adipocyte model
- N-Acetyl-L-Aspartate [mitochondrion] → N-Acetyl-L-Aspartate [cytoplasm]. N-Acetyl-L-Aspartate Transport (Mitochondria to Cytosol), no gene assigned.
- N-Acetylvanilalanine [mitochondrion] → N-Acetylvanilalanine [cytoplasm]. Transport of Acetyl-Vanilalanine, no gene assigned. Aromatic l-aminoacid decarboxylase (AADC) deficiency is a neurotransmitter defect leading to a combined deficiency of catecholamines and serotonin. Patients are usually detected in infancy due to developmental delay, hypotonia, and extrapyramidal movements. Diagnosis is based on an abnormal neurotransmitter metabolite profile in CSF and reduced AADC activity in plasma. An elevation of vanillactic acid (VLA) has been described as the only abnormality detected in organic acid analysis (OA) of urine. We report a patient who presented in the neonatal period with lethargy, hypotonia, metabolic acid
- Nicotinamide Adenine Dinucleotide [cytoplasm] ⇌ Nicotinamide Adenine Dinucleotide [mitochondrion]. Transport of NAD into Mitochondria, no gene assigned.
- Superoxide [cytoplasm] ⇌ Superoxide [mitochondrion]. Transport of peroxide Anion via Diffusion, Mitochondrial, no gene assigned.
- Oxygen [cytoplasm] ⇌ Oxygen [mitochondrion]. Transport of Oxygen, (Diffusion), no gene assigned.
- Octanoyl Coenzyme A (N-C8:0 Coenzyme A) [cytoplasm] → Octanoyl Coenzyme A (N-C8:0 Coenzyme A) [mitochondrion]. Octanoyl Coenzyme A Transport, Diffusion, no gene assigned.
- Phosphatidate [cytoplasm] ⇌ Phosphatidate [mitochondrion]. Transport of Phosphatidate, Mitochondrial, no gene assigned. taken from adipocyte model
- Phosphatidylethanolamine [cytoplasm] ⇌ Phosphatidylethanolamine [mitochondrion]. Phosphatidylethanolamine Scramblase, no gene assigned.